One subsystem of iCN718 strain model 470.2122, a genome-scale metabolic model of Acinetobacter baumannii strain 470.2122: 4 reactions and 15 genes.

1. Acetyl-CoA carboxylase, EC 6.4.1.2
   Acetyl-CoA + ATP C10H12N5O13P3 + Bicarbonate → ADP C10H12N5O10P2 + H+ + Malonyl CoA C24H33N7O19P3S + Phosphate  (cytosol)
   Genes: (ABAYE0614 or ABAYE1537 or ABAYE1538 or ABAYE3153) and (ABAYE1537 or ABAYE2291 or ABAYE2438)

2. Malonyl-CoA-ACP transacylase, EC 2.3.1.-, 2.3.1.0, 2.3.1.39
   Acyl carrier protein + Malonyl CoA C24H33N7O19P3S → CoA + Malonyl-[acyl-carrier protein]  (cytosol)
   Genes: ABAYE2227 or ABAYE2993

3. Acetyl-CoA ACP transacylase, EC 2.3.1.-, 2.3.1.179, 2.3.1.180
   Acyl carrier protein + Acetyl-CoA → Acetyl-ACP + CoA  (cytosol)
   Genes: ABAYE2562

4. PPACO
   Acyl carrier protein + Propanoyl-CoA → CoA + Propanoyl-ACP  (cytosol)
   Genes: ABAYE1514 or ABAYE2246 or (ABAYE2992 and ABAYE3250 and ABAYE2951 and ABAYE2562 and ABAYE1586)

Subsystem: Fatty acid biosynthesis